One subsystem of SRR9220113.asm1 (Gibbons-Lab/2021_microbiome_course_data), a genome-scale metabolic model of an organism or community that the file does not name: 26 reactions and 31 genes.
The model file names no subsystems; reactions are grouped by the subsystem or pathway that their identifiers have in BiGG, VMH, KEGG or MetaCyc, so a group may be only a fragment of its pathway.

1. 4-(2-Aminoethyl)-1,2-benzenediol:oxygen oxidoreductase(deaminating)(flavin-containing), EC 1.4.3.21, 1.4.3.4, 1.4.9.2, 1.4.99.4
   Dopamine + H2O + O2 => 3,4-Dihydroxyphenylacetaldehyde + Hydrogen peroxide + Ammonium  (periplasm)

2. Allantoinase, EC 3.5.2.5
   Allantoin + H2O => Allantoate + H+  (cytosol)
   Genes: k141_284_3

3. Allantoate amidinohydrolase
   Allantoate + H2O + 2 H+ => CO2 + Ammonium + S-ureidoglycine  (cytosol)
   Genes: k141_134_17

4. Ureidoglycine aminohydrolase
   H2O + S-ureidoglycine => Ammonium + (-)-Ureidoglycolate  (cytosol)
   Genes: k141_134_18

5. Ureidoglycolate hydrolase, EC 3.5.1.116, 3.5.3.19
   H2O + 2 H+ + (-)-Ureidoglycolate => CO2 + Glyoxylate + 2 Ammonium  (cytosol)
   Genes: k141_284_9

6. Carbamate kinase, EC 2.7.2.2
   ATP + CO2 + Ammonium <=> ADP + Carbamoyl phosphate + 2 H+  (cytosol)
   Genes: k141_100_65 or k141_134_12

7. Cyanate aminohydrolase, EC 4.2.1.104
   Cyanate + 3 H+ + Bicarbonate => 2 CO2 + Ammonium  (cytosol)

8. Carboxylic acid dissociation
   CO2 + H2O <=> Carbonic acid  (cytosol)
   Genes: k141_289_11

9. NADH:flavorubredoxin oxidoreductase, EC 1.7.1.14
   H+ + NADH + 2 Nitric oxide => H2O + Nitrous oxide + NAD+  (cytosol)
   Genes: k141_81_50 and k141_81_51

10. Nitrate reductase (Ubiquinol-8)
   Nitrate [periplasm] + Ubiquinol-8 [cytosol] => H2O [periplasm] + Nitrite [periplasm] + Ubiquinone-8 [cytosol]
   Genes: (k141_144_11 and k141_144_12 and k141_144_15) or (k141_144_11 and k141_144_12 and k141_144_13 and k141_144_14 and k141_144_15)

11. Nitrite Reductase (Ubiquinole-8, periplasm)
   2 H+ [periplasm] + Nitrite [periplasm] + 3 Ubiquinol-8 [cytosol] => 2 H2O [periplasm] + Ammonium [periplasm] + 3 Ubiquinone-8 [cytosol]
   Genes: (k141_54_131 and k141_54_132 and k141_54_134) or (k141_54_131 and k141_54_132 and k141_54_133 and k141_54_134)

12. Nitrite Reductase (Menaquinole-8, periplasm)
   2 H+ [periplasm] + 3 Menaquinol 8 [cytosol] + Nitrite [periplasm] => 2 H2O [periplasm] + 3 Menaquinone 8 [cytosol] + Ammonium [periplasm]
   Genes: (k141_54_131 and k141_54_132 and k141_54_134) or (k141_54_131 and k141_54_132 and k141_54_133 and k141_54_134)

13. Nitrate reductase (Menaquinol-8) (periplasm), EC 1.7.99.4
   Menaquinol 8 [cytosol] + Nitrate [periplasm] => H2O [periplasm] + Menaquinone 8 [cytosol] + Nitrite [periplasm]
   Genes: (k141_144_11 and k141_144_12 and k141_144_15) or (k141_144_11 and k141_144_12 and k141_144_15 and k141_144_16)

14. Nitric oxide dioxygenase, EC 1.14.12.17
   NADH + 2 Nitric oxide + 2 O2 => H+ + NAD+ + 2 Nitrate  (cytosol)
   Genes: k141_322_33

15. Ferredoxin-nitrate reductase, EC 1.7.7.2
   2 Reduced ferredoxin + 2 H+ + Nitrate => 2 Oxidized ferredoxin + H2O + Nitrite  (cytosol)
   Genes: k141_162_4

16. Nitrite Reductase (NADPH), EC 1.7.1.4
   5 H+ + 3 NADPH + Nitrite => 2 H2O + 3 NADP+ + Ammonium  (cytosol)
   Genes: k141_91_28

17. Nitrite reductase (NADH)
   4 H+ + 3 NADH + Nitrite => H2O + 3 NAD+ + Ammonium hydroxide  (cytosol)
   Genes: k141_91_28

18. Nitrite reductase (NADPH), EC 1.7.1.4
   4 H+ + 3 NADPH + Nitrite => H2O + 3 NADP+ + Ammonium hydroxide  (cytosol)
   Genes: k141_91_28

19. Nitrate reductase (NADH), EC 1.7.1.1, 1.7.1.2
   H+ + NADH + Nitrate => H2O + NAD+ + Nitrite  (cytosol)
   Genes: k141_170_24 or k141_81_112

20. Nitrate reductase (Cytochrome c) periplasmic
   2 Ferrocytochrome C [cytosol] + 4 H+ [cytosol] + Nitrate [cytosol] => 2 Ferricytochrome c [cytosol] + H2O [cytosol] + 2 H+ [periplasm] + Nitrite [cytosol]
   Genes: (k141_53_10 and k141_53_11) or (k141_53_10 and k141_53_11 and k141_53_8)

21. Nitric oxide dioxygenase, EC 1.14.12.17
   NADPH + 2 Nitric oxide + 2 O2 => H+ + NADP+ + 2 Nitrate  (cytosol)
   Genes: k141_322_33

22. Tyramine:oxygen oxidoreductase(deaminating)(flavin-containing) (periplasm), EC 1.4.3.21, 1.4.3.22, 1.4.3.4, 1.4.9.2, 1.4.99.4
   H2O + O2 + Tyramine => 4-Hydroxyphenylacetaldehyde + Hydrogen peroxide + Ammonium  (periplasm)

23. Urea carboxylase, EC 6.3.4.6
   ATP + Bicarbonate + Urea <=> ADP + Allophanate + H+ + Phosphate  (cytosol)
   Genes: k141_338_31

24. Allophanate hydrolase, EC 3.5.1.54
   Allophanate + H2O + 3 H+ => 2 CO2 + 2 Ammonium  (cytosol)
   Genes: k141_338_30 or k141_338_31 or (k141_338_30 and k141_338_31)

25. Glutamate dehydrogenase (NAD), EC 1.4.1.2, 1.4.1.3, 1.4.1.4
   L-Glutamate + H2O + NAD+ <=> 2-Oxoglutarate + 2 H+ + NADH + Ammonia  (cytosol)
   Genes: k141_37_70

26. L-glutamate ferredoxin oxidoreductase, EC 1.4.7.1
   2-Oxoglutarate + 2 Reduced ferredoxin + L-Glutamine + 2 H+ => 2 Oxidized ferredoxin + 2 L-Glutamate  (cytosol)
   Genes: k141_132_11

Genes: k141_134_17, k141_284_3, k141_338_30, k141_338_31, k141_100_65, k141_134_12, k141_37_70, k141_132_11, k141_289_11, k141_162_4, k141_81_50, k141_81_51, k141_170_24, k141_81_112, k141_144_11, k141_144_12, k141_144_15, k141_144_13, k141_144_14, k141_144_16, k141_53_10, k141_53_11, k141_53_8, k141_322_33, k141_91_28, k141_54_131, k141_54_132, k141_54_134, k141_54_133, k141_134_18, k141_284_9

Subsystem: Nitrogen metabolism